A KEGG organism pathway
Organism: Streptococcus pyogenes MGAS6180 (serotype M28) (Prokaryotes > Bacteria > Bacilli > Streptococcus)
The steps and any description are KEGG's general ones. This genome's genes are matched to them by orthology.

Reactions
  Pyridoxal => Pyridoxal phosphate. ATP + Pyridoxal <=> ADP + Pyridoxal phosphate (R00174, EC 2.7.1.35). Catalysed by pyridoxine kinase: M28_Spy0895, thiD (M28_Spy1605).
  Pyridoxine => Pyridoxine phosphate. ATP + Pyridoxine <=> ADP + Pyridoxine phosphate (R01909, EC 2.7.1.35). Catalysed by pyridoxine kinase: M28_Spy0895, thiD.
  Pyridoxamine => Pyridoxamine phosphate. ATP + Pyridoxamine <=> ADP + Pyridoxamine phosphate (R02493, EC 2.7.1.35). Catalysed by pyridoxine kinase: M28_Spy0895, thiD.

The pathway described above: Vitamin B6 metabolism - Streptococcus pyogenes MGAS6180 (serotype M28)
KEGG pathway spb00750
Class: Metabolism > Metabolism of cofactors and vitamins
